PS_utrecht_gapfilled_RCH2-4-Hydroxybenzoate (NJPBioInfoProjects/bf768_final_project_psimiae_database): Pyrimidine metabolism
Organism: an organism or community that the file does not name
20 reactions.
The model file names no subsystems; reactions are grouped by the subsystem or pathway that their identifiers have in BiGG, VMH, KEGG or MetaCyc, so a group may be only a fragment of its pathway.

reaction | equation | compartment | EC | gene rule | PMID
rxn01018_c0: Carbamoyl-phosphate:L-aspartate carbamoyltransferase | L-Aspartate + Carbamoylphosphate => H+ + N-Carbamoyl-L-aspartate + Phosphate | cytosol | 2.1.3.2 | - | -
rxn01465_c0: (S)-Dihydroorotate amidohydrolase | N-Carbamoyl-L-aspartate + H+ => S-Dihydroorotate + H2O | cytosol | 3.5.2.3 | - | -
rxn13251_c0: Fumarate dependent DHORD | S-Dihydroorotate + Fumarate => Succinate + Orotate | cytosol | 1.3.98.1 | - | -
rxn01362_c0: Orotidine-5'-phosphate:diphosphate phospho-alpha-D-ribosyl-transferase | PRPP + Orotate => PPi + Orotidylic acid + H+ | cytosol | 2.4.2.10 | - | -
rxn00710_c0: orotidine-5'-phosphate carboxy-lyase (UMP-forming) | H+ + Orotidylic acid => CO2 + UMP | cytosol | 4.1.1.23 | - | -
rxn00212_c0: UDP-glucose glucophosphohydrolase | 2 H+ + Glucose-1-phosphate + UMP => UDP-glucose + H2O | cytosol | 3.6.1.45, 3.6.1.9, 3.6.1.8 | - | -
rxn00711_c0: UMP:diphosphate phospho-alpha-D-ribosyltransferase | UMP + PPi + H+ => Uracil + PRPP | cytosol | 2.4.2.9 | - | -
rxn01799_c0: deoxyuridine:orthophosphate 2-deoxy-D-ribosyltransferase | Uracil + deoxyribose-1-phosphate => Phosphate + Deoxyuridine | cytosol | 2.4.2.23, 2.4.2.3, 2.4.2.1, 2.4.2.4 | - | -
rxn01518_c0: ATP:deoxyuridine 5'-phosphotransferase | ATP + Deoxyuridine => H+ + ADP + dUMP | cytosol | 2.7.1.21 | - | -
rxn04464_c0: 5,10-methylenetetrahydrofolate,NADPH:dUMP C-methyltransferase | FADH2 + 5-10-Methylenetetrahydrofolate + dUMP => dTMP + H+ + FAD + Tetrahydrofolate | cytosol | 2.1.1.148 | - | -
rxn01513_c0: ATP:dTMP phosphotransferase | dTMP + ATP + H+ => dTDP + ADP | cytosol | 2.7.4.9, 2.7.4.12, 2.7.4.13 | - | -
rxn01512_c0: ATP:dTDP phosphotransferase | ATP + dTDP => TTP + ADP | cytosol | 2.7.4.6 | - | -
rxn00119_c0: ATP:UMP phosphotransferase | H+ + ATP + UMP => ADP + UDP | cytosol | 2.7.4.14, 2.7.4.4, 2.7.4.22 | - | -
rxn01361_c0: (S)-dihydroorotate:NAD+ oxidoreductase | NAD + S-Dihydroorotate => NADH + H+ + Orotate | cytosol | 1.3.3.2, 1.3.1.14 | - | -
rxn00364_c0: ATP:CMP phosphotransferase | H+ + ATP + CMP => CDP + ADP | cytosol | 2.7.4.14, 2.7.4.25 | - | -
rxn00409_c0: ATP:CDP phosphotransferase | ATP + CDP => CTP + ADP | cytosol | 2.7.4.6 | - | -
rxn06076_c0: 2'-Deoxycytidine diphosphate:oxidized-thioredoxin 2'-oxidoreductase | CDP + trdrd => trdox + dCDP + H2O | cytosol | 1.17.4.1 | - | -
rxn01673_c0: ATP:dCDP phosphotransferase | ATP + dCDP => dCTP + ADP | cytosol | 2.7.4.6 | - | -
rxn00117_c0: ATP:UDP phosphotransferase | UDP + ATP => ADP + UTP | cytosol | 2.7.4.6 | - | -
rxn00410_c0: UTP:ammonia ligase(ADP-forming) | ATP + NH3 + UTP => 2 H+ + ADP + Phosphate + CTP | cytosol | 6.3.4.2 | - | -